Path2Models BMID000000140205: Starch and sucrose metabolism
Organism: Shewanella sediminis (strain HAW-EB3)
9 reactions and 12 genes.
The model assigns no subsystems; reactions are grouped by the KEGG pathway of their KEGG reaction, so a group may be only a fragment of its pathway. Arrows are two-way because the pipeline did not curate directions.

1. alpha-D-Glucose 6-phosphate ketol-isomerase, EC 5.3.1.9
   beta-D-fructofuranose 6-phosphate(2-) ⇌ alpha-D-glucose 6-phosphate(2-)  (intracellular)
   Genes: Ssed_1184 or MetaCyc_GH7Q_1210_MONOMER
   KEGG R02740

2. alpha-D-Glucose 1-phosphate 1,6-phosphomutase, EC 5.4.2.10, 5.4.2.2, 5.4.2.5, 5.4.2.6, 5.4.2.8
   alpha-D-glucose 6-phosphate(2-) ⇌ alpha-D-glucose 1-phosphate(2-)  (intracellular)
   Genes: Ssed_2332 or MetaCyc_GH7Q_1560_MONOMER or MetaCyc_GH7Q_2421_MONOMER
   KEGG R00959

3. UTP:alpha-D-glucose-1-phosphate uridylyltransferase, EC 2.7.7.9
   H(+) + diphosphate(3-) + UDP-D-glucose(2-) ⇌ H(+) + UTP (3-) + alpha-D-glucose 1-phosphate(2-)  (intracellular)
   Genes: Ssed_2931 or MetaCyc_GH7Q_3050_MONOMER
   KEGG R00289

4. UDP-glucose glucophosphohydrolase, EC 3.6.1.45, 3.6.1.8, 3.6.1.9
   H2O + UDP-D-glucose(2-) ⇌ 2 H(+) + UMP(2-) + alpha-D-glucose 1-phosphate(2-)  (intracellular)
   Genes: Ssed_1288
   KEGG R00287

5. UDP-glucose:NAD+ 6-oxidoreductase, EC 1.1.1.22
   H2O + UDP-D-glucose(2-) + 2 NAD(+) ⇌ 3 H(+) + 2 NADH(2-) + UDP-alpha-D-glucuronate(3-)  (intracellular)
   Genes: Ssed_0919 or MetaCyc_GH7Q_3092_MONOMER
   KEGG R00286

6. ATP:D-fructose 6-phosphotransferase, EC 2.7.1.1, 2.7.1.4
   H(+) + ADP + beta-D-fructofuranose 6-phosphate(2-) ⇌ beta-D-fructofuranose + ATP  (intracellular)
   Genes: Ssed_2937
   KEGG R00760, R00867

7. R02780, EC 2.7.1.69
   2 H(+) + alpha,alpha-trehalose 6-phosphate(2-) + Protein histidine ⇌ alpha,alpha-trehalose + Protein N(pi)-phospho-L-histidine  (intracellular)
   Genes: Ssed_2416
   KEGG R02780, R06229

8. Protein-N(pai)-phosphohistidine:sugar N(pai)-phosphotransferase, EC 2.7.1.69
   2 H(+) + maltose 6'-phosphate(2-) + Protein histidine ⇌ maltose + Protein N(pi)-phospho-L-histidine  (intracellular)
   Genes: Ssed_2416
   KEGG R04111, R06236

9. beta-D-Glucose 1-phosphate 1,6-phosphomutase, EC 5.4.2.6
   beta-D-glucose 1-phosphate(2-) ⇌ beta-D-glucose 6-phosphate(2-)  (intracellular)
   KEGG R02728